Selenocompound metabolism in Mycoplasmoides pneumoniae 85138
Subsystem of 1263760.3 (emmamglass/PATHGENN), a genome-scale metabolic model of Mycoplasmoides pneumoniae 85138. It holds 3 reactions and 6 genes.
The model file names no subsystems; reactions are grouped by the subsystem or pathway that their identifiers have in BiGG, VMH, KEGG or MetaCyc, so a group may be only a fragment of its pathway.
Gene identifiers with a prefix, such as mkn:MKAN_27165, appear to be sequence matches in KEGG and can belong to other species.

1. Hydrogen selenide:NADP+ oxidoreductase (rxn32752_c), EC 1.8.1.-, 1.8.1.9
   3 NADPH + Selenite + 4 H+ <-> 3 NADP + Selenide + 3 H2O  (cytosol)
   Genes: mkn:MKAN_27165 or mpn:MPN240

2. methaneselenol:NADP+ oxidoreductase (rxn16213_c), EC 1.8.1.9
   Methylselenic acid + 2 NADPH + 3 H+ <-> Methaneselenol + 2 H2O + 2 NADP  (cytosol)
   Genes: mkn:MKAN_27165 or mpn:MPN240

3. ATP:selenate adenylyltransferase (rxn23129_c), EC 2.7.7.4
   Selenate + ATP <-> PPi + Adenylylselenate  (cytosol)
   Genes: ppse:BN5_3491 or noa:BKM31_10935 or alus:STSP2_01044 or bsym:CIT39_26695